A KEGG organism pathway
Organism: Mycobacterium tuberculosis EAI5 (Prokaryotes > Bacteria > Actinomycetota > Mycobacterium) (part 2 of 3)
Genes are placed on KEGG's reference pathway by orthology. The organism may not use every step.

Reaction sequence 19 (genes listed for only part of it)
5. Maltodextrin <=> 1-alpha-D-[(1->4)-alpha-D-Glucosyl](n-1)-alpha-D-glucopyranoside (R01824, EC 5.4.99.15). Catalysed by (1->4)-alpha-D-glucan 1-alpha-D-glucosylmutase: M943_08160.
6. 1-alpha-D-[(1->4)-alpha-D-Glucosyl](n-1)-alpha-D-glucopyranoside <=> alpha,alpha-Trehalose. Reaction R11256. No gene is listed for this step.

Reaction sequence 20
1. Chorismate <=> Prephenate (R01715, EC 5.4.99.5). Catalysed by chorismate mutase: M943_04970, M943_09790.
2. Prephenate <=> Phenylpyruvate. Prephenate <=> Phenylpyruvate + H2O + CO2 (R01373, EC 4.2.1.51). Catalysed by prephenate dehydratase: M943_19705.
3. Phenylpyruvate <=> L-Phenylalanine. L-Phenylalanine + 2-Oxoglutarate <=> Phenylpyruvate + L-Glutamate (R00694, EC 2.6.1.9). Catalysed by histidinol-phosphate aminotransferase: M943_08340, M943_11550, M943_19385.

Reaction sequence 21 (genes listed for only part of it)
1. 3-Methyl-2-oxobutanoic acid + Acetyl-CoA <=> alpha-Isopropylmalate. alpha-Isopropylmalate + CoA <=> Acetyl-CoA + 3-Methyl-2-oxobutanoic acid + H2O (R01213, EC 2.3.3.13). Catalysed by 2-isopropylmalate synthase: M943_19065.
2. alpha-Isopropylmalate <=> (2R,3S)-3-Isopropylmalate. alpha-Isopropylmalate <=> 2-Isopropylmaleate + H2O (R03968, EC 4.2.1.33). Catalysed by 3-isopropylmalate/(R)-2-methylmalate dehydratase large subunit: M943_15390; 3-isopropylmalate/(R)-2-methylmalate dehydratase small subunit: M943_15385. Then: (2R,3S)-3-Isopropylmalate <=> 2-Isopropylmaleate + H2O (R04001, EC 4.2.1.33). Catalysed by 3-isopropylmalate/(R)-2-methylmalate dehydratase large subunit: M943_15390; 3-isopropylmalate/(R)-2-methylmalate dehydratase small subunit: M943_15385.
3. (2R,3S)-3-Isopropylmalate => 4-Methyl-2-oxopentanoate. Reaction R04426 then R01652. No gene is listed for this step.

Further reactions
Obtusifoliol <=> 4alpha-Methyl-5alpha-ergosta-8,14,24(28)-trien-3beta-ol. Obtusifoliol + 3 [Reduced NADPH---hemoprotein reductase] + 3 Oxygen <=> 4alpha-Methyl-5alpha-ergosta-8,14,24(28)-trien-3beta-ol + Formate + 3 [Oxidized NADPH---hemoprotein reductase] + 4 H2O (R05731, EC 1.14.14.154). Catalysed by sterol 14alpha-demethylase: M943_04000.
Lanosterol <=> 4,4-Dimethyl-5alpha-cholesta-8,14,24-trien-3beta-ol. Lanosterol + 3 [Reduced NADPH---hemoprotein reductase] + 3 Oxygen <=> 4,4-Dimethyl-5alpha-cholesta-8,14,24-trien-3beta-ol + Formate + 3 [Oxidized NADPH---hemoprotein reductase] + 4 H2O (R05640, EC 1.14.14.154). Catalysed by sterol 14alpha-demethylase: M943_04000.
3-Oxo-OPC8-CoA <=> OPC6-CoA. OPC6-CoA + Acetyl-CoA <=> CoA + 3-Oxo-OPC8-CoA (R07891, EC 2.3.1.16). Catalysed by acetyl-CoA acyltransferase: M943_18230, M943_18280, M943_14410.
3-Oxo-OPC6-CoA <=> OPC4-CoA. OPC4-CoA + Acetyl-CoA <=> CoA + 3-Oxo-OPC6-CoA (R07895, EC 2.3.1.16). Catalysed by acetyl-CoA acyltransferase: M943_18230, M943_18280, M943_14410.
3-Oxo-OPC4-CoA <=> (+)-7-Isojasmonic acid CoA. (+)-7-Isojasmonic acid CoA + Acetyl-CoA <=> CoA + 3-Oxo-OPC4-CoA (R07899, EC 2.3.1.16). Catalysed by acetyl-CoA acyltransferase: M943_18230, M943_18280, M943_14410.
Geranylgeranyl diphosphate <=> Prephytoene diphosphate. 2 Geranylgeranyl diphosphate <=> Diphosphate + Prephytoene diphosphate (R02065, EC 2.5.1.32). Catalysed by 15-cis-phytoene synthase: M943_17515.
Prephytoene diphosphate <=> 15-cis-Phytoene. Prephytoene diphosphate <=> Diphosphate + 15-cis-Phytoene (R04218, EC 2.5.1.32). Catalysed by 15-cis-phytoene synthase: M943_17515.
Acetyl-CoA <=> Acetoacetyl-CoA. 2 Acetyl-CoA <=> CoA + Acetoacetyl-CoA (R00238, EC 2.3.1.16, 2.3.1.9). Catalysed by acetyl-CoA C-acetyltransferase: M943_01295, M943_04500, M943_04785, M943_05660, M943_06940, M943_09700, M943_18115, M943_18230, M943_18280; acetyl-CoA acyltransferase: M943_18230, M943_18280, M943_14410.
Glycolate + Oxygen <=> Glyoxylate + Hydrogen peroxide (R00475, EC 1.1.3.15). Catalysed by glycolate dehydrogenase FAD-linked subunit: M943_06570, M943_11780.
Glycine <=> L-Serine. 5,10-Methylenetetrahydrofolate + Glycine + H2O <=> Tetrahydrofolate + L-Serine (R00945, EC 2.1.2.1). Catalysed by glycine hydroxymethyltransferase: M943_00395, M943_05765.
Glycine <=> Ammonia. Glycine + Tetrahydrofolate + NAD+ <=> 5,10-Methylenetetrahydrofolate + Ammonia + CO2 + NADH + H+ (R01221, EC 1.4.1.27). Catalysed by glycine cleavage system P protein (glycine dehydrogenase): M943_09520; dihydrolipoyl dehydrogenase: M943_02395; glycine cleavage system T protein (aminomethyltransferase): M943_11440; glycine cleavage system H protein: M943_09495.
Chorismate <=> 4-Hydroxybenzoate. 4-Hydroxybenzoate + Pyruvate <=> Chorismate (R01302, EC 4.1.3.40). Catalysed by chorismate lyase: M943_15190.
2-Methoxy-6-all-trans-polyprenyl-1,4-benzoquinol <=> 5-Methoxy-2-methyl-3-(all-trans-polyprenyl)benzene-1,4-diol. S-Adenosyl-L-methionine + 2-Methoxy-6-all-trans-polyprenyl-1,4-benzoquinol <=> S-Adenosyl-L-homocysteine + 5-Methoxy-2-methyl-3-(all-trans-polyprenyl)benzene-1,4-diol (R09737, EC 2.1.1.201). Catalysed by demethylmenaquinone methyltransferase / 2-methoxy-6-polyprenyl-1,4-benzoquinol methylase: M943_02890.
D-Fructose 6-phosphate <=> D-Mannose 6-phosphate. D-Mannose 6-phosphate <=> D-Fructose 6-phosphate (R00772, EC 5.3.1.8). Catalysed by mannose-6-phosphate isomerase: M943_16815.
D-Mannose 6-phosphate <=> D-Mannose 1-phosphate (R01818, EC 5.4.2.8). Catalysed by phosphomannomutase: manB (M943_16825), M943_17090.
D-Mannose 1-phosphate <=> GDP-mannose. GTP + D-Mannose 1-phosphate <=> Diphosphate + GDP-mannose (R00885, EC 2.7.7.13). Catalysed by mannose-1-phosphate guanylyltransferase: M943_16870.
Anthraniloyl-CoA <=> 2-Methylquinolin-4-ol. Anthraniloyl-CoA + 2 Malonyl-CoA <=> 2-Methylquinolin-4-ol + 3 CO2 + 3 CoA (R12049, EC 2.3.1.-). Catalysed by acyl carrier protein: M943_07045, M943_11625.
Indoleglycerol phosphate <=> Indole. Indoleglycerol phosphate <=> Indole + D-Glyceraldehyde 3-phosphate (R02340, EC 4.2.1.20). Catalysed by tryptophan synthase alpha chain: M943_08405; tryptophan synthase beta chain: M943_08400.
L-Methionine <=> S-Adenosyl-L-methionine. Orthophosphate + Diphosphate + S-Adenosyl-L-methionine <=> ATP + L-Methionine + H2O (R00177, EC 2.5.1.6). Catalysed by S-adenosylmethionine synthetase: M943_07305.
L-4-Hydroxyphenylglycine + L-Arginine + L-Serine <=> Nocardicin G. 5 ATP + 3 L-4-Hydroxyphenylglycine + L-Arginine + L-Serine + H2O <=> 5 AMP + 5 Diphosphate + Nocardicin G + L-4-Hydroxyphenylglycyl-L-arginine (R10880). Catalysed by MbtH protein: M943_12275.
Fe-coproporphyrin III <=> Heme. Fe-coproporphyrin III + 2 Hydrogen peroxide <=> Heme + 2 CO2 + 4 H2O (R11522, EC 1.3.98.5). Catalysed by hydrogen peroxide-dependent heme synthase: M943_13840.
L-Arogenate <=> L-Phenylalanine. L-Arogenate <=> L-Phenylalanine + H2O + CO2 (R00691, EC 4.2.1.51). Catalysed by prephenate dehydratase: M943_19705.
Lanosterol <=> 4,4-Dimethyl-5alpha-cholesta-8,14,24-trien-3beta-ol. Lanosterol + 6 Reduced ferredoxin + 6 H+ + 3 Oxygen <=> 4,4-Dimethyl-5alpha-cholesta-8,14,24-trien-3beta-ol + Formate + 6 Oxidized ferredoxin + 4 H2O (R12323, EC 1.14.15.36). Catalysed by sterol 14alpha-demethylase: M943_04000.
Acyl-carrier protein + Malonyl-CoA <=> Malonyl-[acyl-carrier protein]. Malonyl-CoA + Acyl-carrier protein <=> CoA + Malonyl-[acyl-carrier protein] (R01626, EC 2.3.1.39). Catalysed by [acyl-carrier-protein] S-malonyltransferase: M943_03390, M943_11620.
Links Long-chain acyl-[acyl-carrier protein] + Malonyl-[acyl-carrier protein] and Acyl-carrier protein + Long-chain 3-oxoacyl-[acyl-carrier protein]. Long-chain acyl-[acyl-carrier protein] + Malonyl-[acyl-carrier protein] <=> Long-chain 3-oxoacyl-[acyl-carrier protein] + CO2 + Acyl-carrier protein (R13258, EC 2.3.1.293). Catalysed by meromycolic acid 3-oxoacyl-[acyl-carrier protein] synthase I: M943_11630.
Links Very-long-chain acyl-[acyl-carrier protein] + Malonyl-[acyl-carrier protein] and Acyl-carrier protein + Very-long-chain 3-oxoacyl-[acyl-carrier protein]. Very-long-chain acyl-[acyl-carrier protein] + Malonyl-[acyl-carrier protein] <=> Very-long-chain 3-oxoacyl-[acyl-carrier protein] + CO2 + Acyl-carrier protein (R13262, EC 2.3.1.293). Catalysed by meromycolic acid 3-oxoacyl-[acyl-carrier protein] synthase I: M943_11630.
Ultra-long-chain mono-unsaturated acyl-[acyl-carrier protein] + Malonyl-[acyl-carrier protein] <=> Ultra-long-chain mono-unsaturated 3-oxo-fatty acyl-[acyl-carrier protein]. Ultra-long-chain mono-unsaturated acyl-[acyl-carrier protein] + Malonyl-[acyl-carrier protein] <=> Ultra-long-chain mono-unsaturated 3-oxo-fatty acyl-[acyl-carrier protein] + CO2 + Acyl-carrier protein (R13266, EC 2.3.1.293). Catalysed by meromycolic acid 3-oxoacyl-[acyl-carrier protein] synthase I: M943_11630.
Ultra-long-chain mono-unsaturated 3-oxo-fatty acyl-[acyl-carrier protein] <=> Ultra-long-chain mono-unsaturated (3R)-3-hydroxyacyl-[acyl-carrier protein]. Ultra-long-chain mono-unsaturated (3R)-3-hydroxyacyl-[acyl-carrier protein] + NADP+ <=> Ultra-long-chain mono-unsaturated 3-oxo-fatty acyl-[acyl-carrier protein] + NADPH + H+ (R13267, EC 1.1.1.-). Catalysed by meromycolic acid 3-oxoacyl-[acyl-carrier protein] reductase: M943_07775.
Ultra-long-chain mono-unsaturated (3R)-3-hydroxyacyl-[acyl-carrier protein] <=> Ultra-long-chain mono-unsaturated trans-2-enoyl-[acyl-carrier protein]. Ultra-long-chain mono-unsaturated (3R)-3-hydroxyacyl-[acyl-carrier protein] <=> Ultra-long-chain mono-unsaturated trans-2-enoyl-[acyl-carrier protein] + H2O (R13268, EC 4.2.1.-). Catalysed by meromycolic acid (3R)-3-hydroxyacyl-[acyl-carrier protein] dehydratase HadA: M943_03315; meromycolic acid (3R)-3-hydroxyacyl-[acyl-carrier protein] dehydratase HadB: M943_03320.
Ultra-long-chain mono-unsaturated trans-2-enoyl-[acyl-carrier protein] <=> Ultra-long-chain mono-unsaturated acyl-[acyl-carrier protein]. Ultra-long-chain mono-unsaturated acyl-[acyl-carrier protein] + NAD+ <=> Ultra-long-chain mono-unsaturated trans-2-enoyl-[acyl-carrier protein] + NADH + H+ (R13269, EC 1.3.1.118). Catalysed by meromycolic acid enoyl-[acyl-carrier protein] reductase: M943_07780.
Ultra-long-chain di-unsaturated acyl-[acyl-carrier protein] + Malonyl-[acyl-carrier protein] <=> Ultra-long-chain di-unsaturated 3-oxo-fatty acyl-[acyl-carrier protein]. Ultra-long-chain di-unsaturated acyl-[acyl-carrier protein] + Malonyl-[acyl-carrier protein] <=> Ultra-long-chain di-unsaturated 3-oxo-fatty acyl-[acyl-carrier protein] + CO2 + Acyl-carrier protein (R13270, EC 2.3.1.294). Catalysed by meromycolic acid 3-oxoacyl-[acyl-carrier protein] synthase II: M943_11635.
Ultra-long-chain di-unsaturated 3-oxo-fatty acyl-[acyl-carrier protein] <=> Ultra-long-chain di-unsaturated (3R)-3-hydroxyacyl-[acyl-carrier protein]. Ultra-long-chain di-unsaturated (3R)-3-hydroxyacyl-[acyl-carrier protein] + NADP+ <=> Ultra-long-chain di-unsaturated 3-oxo-fatty acyl-[acyl-carrier protein] + NADPH + H+ (R13271, EC 1.1.1.-). Catalysed by meromycolic acid 3-oxoacyl-[acyl-carrier protein] reductase: M943_07775.
Ultra-long-chain di-unsaturated (3R)-3-hydroxyacyl-[acyl-carrier protein] <=> Ultra-long-chain di-unsaturated trans-2-enoyl-[acyl-carrier protein]. Ultra-long-chain di-unsaturated (3R)-3-hydroxyacyl-[acyl-carrier protein] <=> Ultra-long-chain di-unsaturated trans-2-enoyl-[acyl-carrier protein] + H2O (R13272, EC 4.2.1.-). Catalysed by meromycolic acid (3R)-3-hydroxyacyl-[acyl-carrier protein] dehydratase HadB: M943_03320; meromycolic acid (3R)-3-hydroxyacyl-[acyl-carrier protein] dehydratase HadC: M943_03325; meromycolic acid (3R)-3-hydroxyacyl-[acyl-carrier protein] dehydratase HadD: M943_02625.
Ultra-long-chain di-unsaturated trans-2-enoyl-[acyl-carrier protein] <=> Ultra-long-chain di-unsaturated acyl-[acyl-carrier protein]. Ultra-long-chain di-unsaturated acyl-[acyl-carrier protein] + NAD+ <=> Ultra-long-chain di-unsaturated trans-2-enoyl-[acyl-carrier protein] + NADH + H+ (R13273, EC 1.3.1.118). Catalysed by meromycolic acid enoyl-[acyl-carrier protein] reductase: M943_07780.
Acetyl-CoA <=> Malonyl-CoA. ATP + Acetyl-CoA + HCO3- <=> ADP + Orthophosphate + Malonyl-CoA (R00742, EC 6.4.1.2). Catalysed by acetyl-CoA carboxylase biotin carboxyl carrier protein: M943_16640; acetyl-CoA/propionyl-CoA/long-chain acyl-CoA carboxylase, biotin carboxylase, biotin carboxyl carrier protein: M943_16975; acetyl-CoA/propionyl-CoA carboxylase carboxyl transferase subunit: M943_11640.
Acetaldehyde <=> Acetate. Acetaldehyde + NAD+ + H2O <=> Acetate + NADH + H+ (R00710, EC 1.2.1.3). Catalysed by aldehyde dehydrogenase (NAD+): M943_00805, M943_01185, M943_04020.
Acetate <=> Acetyl-CoA. ATP + Acetate + CoA <=> AMP + Diphosphate + Acetyl-CoA (R00235, EC 6.2.1.1). Catalysed by acetyl-CoA synthetase: M943_18830.
Propanoyl-CoA + Acetyl-CoA <=> 2-Methylacetoacetyl-CoA. Propanoyl-CoA + Acetyl-CoA <=> CoA + 2-Methylacetoacetyl-CoA (R00927, EC 2.3.1.16). Catalysed by acetyl-CoA acyltransferase: M943_18230, M943_18280, M943_14410.
cis-beta-D-Glucosyl-2-hydroxycinnamate <=> cis-2-Hydroxycinnamate. cis-beta-D-Glucosyl-2-hydroxycinnamate + H2O <=> cis-2-Hydroxycinnamate + D-Glucose (R04998, EC 3.2.1.21). Catalysed by beta-glucosidase: M943_01010.
Acetaldehyde <=> Acetate. Acetaldehyde + NADP+ + H2O <=> Acetate + NADPH + H+ (R00711, EC 1.2.1.-). Catalysed by aldehyde dehydrogenase: M943_02375.
Malonyl-CoA <=> Dodecanoyl-[acyl-carrier protein]. Malonyl-CoA + Acetyl-CoA <=> Dodecanoyl-[acyl-carrier protein] (R11671). Catalysed by 3-oxoacyl-[acyl-carrier protein] reductase: fabG (M943_01290), M943_07080, M943_18295; [acyl-carrier-protein] S-malonyltransferase: M943_03390, M943_11620.
Pyruvate <=> Phosphoenolpyruvate. ATP + Pyruvate <=> ADP + Phosphoenolpyruvate (R00200, EC 2.7.1.40). Catalysed by pyruvate kinase: M943_08430.
Pyruvate <=> Acetyl-CoA. Pyruvate + CoA + NAD+ <=> Acetyl-CoA + CO2 + NADH + H+ (R00209, EC 1.2.1.104). Catalysed by pyruvate dehydrogenase E1 component: M943_11610; dihydrolipoyl dehydrogenase: M943_02395; pyruvate dehydrogenase E2 component (dihydrolipoyllysine-residue acetyltransferase): M943_11460.
Pyruvate <=> Acetyl-CoA. 2 Reduced ferredoxin + Acetyl-CoA + CO2 + 2 H+ <=> 2 Oxidized ferredoxin + Pyruvate + CoA (R01196, EC 1.2.7.11). Catalysed by 2-oxoglutarate/2-oxoacid ferredoxin oxidoreductase subunit alpha: M943_12680; 2-oxoglutarate/2-oxoacid ferredoxin oxidoreductase subunit beta: M943_12675.
Oxaloacetate <=> Phosphoenolpyruvate. GTP + Oxaloacetate <=> GDP + Phosphoenolpyruvate + CO2 (R00431, EC 4.1.1.32). Catalysed by phosphoenolpyruvate carboxykinase (GTP): M943_01130.
Oxaloacetate <=> Phosphoenolpyruvate. ITP + Oxaloacetate <=> IDP + Phosphoenolpyruvate + CO2 (R00726, EC 4.1.1.32). Catalysed by phosphoenolpyruvate carboxykinase (GTP): M943_01130.
Sinapyl alcohol <=> Syringyl lignin (R03919, EC 1.11.1.21). Catalysed by catalase-peroxidase: M943_09920.
Dopamine <=> 3,4-Dihydroxyphenylacetaldehyde. Dopamine + H2O + Oxygen <=> 3,4-Dihydroxyphenylacetaldehyde + Ammonia + Hydrogen peroxide (R04300, EC 1.4.3.4). Catalysed by monoamine oxidase: M943_16355.
L-Tyrosine <=> 3-(4-Hydroxyphenyl)pyruvate. L-Tyrosine + 2-Oxoglutarate <=> 3-(4-Hydroxyphenyl)pyruvate + L-Glutamate (R00734, EC 2.6.1.9). Catalysed by histidinol-phosphate aminotransferase: M943_08340, M943_11550, M943_19385.
Coniferyl alcohol <=> Guaiacyl lignin (R02596, EC 1.11.1.21). Catalysed by catalase-peroxidase: M943_09920.
4-Coumaryl alcohol <=> p-Hydroxyphenyl lignin (R04007, EC 1.11.1.21). Catalysed by catalase-peroxidase: M943_09920.
Isopentenyl diphosphate + Geranyl diphosphate <=> 2-cis,6-trans-Farnesyl diphosphate. Geranyl diphosphate + Isopentenyl diphosphate <=> 2-cis,6-trans-Farnesyl diphosphate + Diphosphate (R08528, EC 2.5.1.68). Catalysed by short-chain Z-isoprenyl diphosphate synthase: M943_05720.
2-cis,6-trans-Farnesyl diphosphate <=> trans,octacis-Decaprenyl diphosphate. 2-cis,6-trans-Farnesyl diphosphate + 7 Isopentenyl diphosphate <=> trans,octacis-Decaprenyl diphosphate + 7 Diphosphate (R09244, EC 2.5.1.86). Catalysed by trans,polycis-decaprenyl diphosphate synthase: M943_12195.
Dimethylallyl diphosphate <=> tRNA containing 6-isopentenyladenosine. Dimethylallyl diphosphate + tRNA adenine <=> Diphosphate + tRNA containing 6-isopentenyladenosine (R01122, EC 2.5.1.75). Catalysed by tRNA dimethylallyltransferase: M943_14085.
Dimethylallyl diphosphate <=> 1-Hydroxy-2-methyl-2-butenyl 4-diphosphate. Dimethylallyl diphosphate + 2 Oxidized ferredoxin + H2O <=> 1-Hydroxy-2-methyl-2-butenyl 4-diphosphate + 2 Reduced ferredoxin + 2 H+ (R08210, EC 1.17.7.4). Catalysed by 4-hydroxy-3-methylbut-2-en-1-yl diphosphate reductase: M943_05840, M943_17445.
Isochorismate <=> Salicylate. Isochorismate <=> Salicylate + Pyruvate (R06602, EC 4.2.99.21). Catalysed by salicylate synthetase: M943_12320.
L-Valine <=> 3-Methyl-2-oxobutanoic acid. L-Valine + Pyruvate <=> 3-Methyl-2-oxobutanoic acid + L-Alanine (R01215, EC 2.6.1.66). Catalysed by alanine-synthesizing transaminase: M943_01765.
2-Oxoglutarate <=> Succinyl-CoA. 2 Reduced ferredoxin + Succinyl-CoA + CO2 + 2 H+ <=> 2 Oxidized ferredoxin + 2-Oxoglutarate + CoA (R01197, EC 1.2.7.11, 1.2.7.3). Catalysed by 2-oxoglutarate/2-oxoacid ferredoxin oxidoreductase subunit alpha: M943_12680; 2-oxoglutarate/2-oxoacid ferredoxin oxidoreductase subunit beta: M943_12675.
2-Oxoglutarate <=> Succinyl-CoA. 2-Oxoglutarate + CoA + NAD+ <=> Succinyl-CoA + CO2 + NADH + H+ (R08549, EC 1.2.1.105). Catalysed by dihydrolipoyl dehydrogenase: M943_02395; multifunctional 2-oxoglutarate metabolism enzyme: kgd (M943_06525).
L-Glutamate <=> 2-Oxoglutarate. 2 L-Glutamate + NADP+ <=> L-Glutamine + 2-Oxoglutarate + NADPH + H+ (R00114, EC 1.4.1.13). Catalysed by glutamate synthase (NADPH) large chain: M943_19830; glutamate synthase (NADPH) small chain: gltD (M943_19825).
L-Glutamate <=> L-Glutamyl 5-phosphate. ATP + L-Glutamate <=> ADP + L-Glutamyl 5-phosphate (R00239, EC 2.7.2.11). Catalysed by glutamate 5-kinase: M943_12610.
L-Glutamate <=> N-Acetyl-L-glutamate. Acetyl-CoA + L-Glutamate <=> CoA + N-Acetyl-L-glutamate (R00259, EC 2.3.1.1). Catalysed by amino-acid N-acetyltransferase: M943_14195; glutamate N-acetyltransferase / amino-acid N-acetyltransferase: M943_08625; N-acetylglutamate synthase: M943_02220.
N-Acetyl-L-glutamate <=> N-Acetyl-L-glutamate 5-phosphate. ATP + N-Acetyl-L-glutamate <=> ADP + N-Acetyl-L-glutamate 5-phosphate (R02649, EC 2.7.2.8). Catalysed by acetylglutamate kinase: M943_08630.
Uroporphyrinogen I <=> Coproporphyrinogen I. Uroporphyrinogen I <=> Coproporphyrinogen I + 4 CO2 (R04972, EC 4.1.1.37). Catalysed by uroporphyrinogen decarboxylase: M943_13850.
Coproporphyrinogen III <=> Coproporphyrin III. Coproporphyrinogen III + 3 Oxygen <=> Coproporphyrin III + 3 Hydrogen peroxide (R04178, EC 1.3.3.15). Catalysed by protoporphyrinogen/coproporphyrinogen III oxidase: M943_13845.
Protoporphyrin <=> Magnesium protoporphyrin. ATP + Protoporphyrin + Magnesium cation + H2O <=> ADP + Orthophosphate + Magnesium protoporphyrin + 2 H+ (R03877, EC 6.6.1.1). Catalysed by magnesium chelatase subunit D: M943_14710; magnesium chelatase subunit I: M943_05020.
Heme <=> Heme O. Heme + H2O + trans,trans-Farnesyl diphosphate <=> Heme O + Diphosphate (R07411, EC 2.5.1.141). Catalysed by heme o synthase: M943_07610.
Heme O <=> Heme A. Heme O + H2O + 2 Acceptor <=> Heme A + 2 Reduced acceptor (R07412, EC 1.17.99.9). Catalysed by heme a synthase: M943_07635.
3-Phospho-D-glycerate <=> 3-Phospho-D-glyceroyl phosphate. ATP + 3-Phospho-D-glycerate <=> ADP + 3-Phospho-D-glyceroyl phosphate (R01512, EC 2.7.2.3). Catalysed by phosphoglycerate kinase: pgk (M943_07515).
3-Phospho-D-glycerate <=> 3-Phosphonooxypyruvate. 3-Phospho-D-glycerate + NAD+ <=> 3-Phosphonooxypyruvate + NADH + H+ (R01513, EC 1.1.1.95). Catalysed by D-3-phosphoglycerate dehydrogenase / 2-oxoglutarate reductase: M943_03790, M943_15440.
L-Serine <=> Pyruvate. L-Serine <=> Pyruvate + Ammonia (R00220, EC 4.3.1.17, 4.3.1.19). Catalysed by L-serine dehydratase: M943_00390; threonine dehydratase: M943_08145.
L-Serine <=> O-Phospho-L-serine. O-Phospho-L-serine + H2O <=> L-Serine + Orthophosphate (R00582, EC 3.1.3.3). Catalysed by phosphoserine phosphatase: M943_15700.
O-Phospho-L-serine <=> 3-Phosphonooxypyruvate. O-Phospho-L-serine + 2-Oxoglutarate <=> 3-Phosphonooxypyruvate + L-Glutamate (R04173, EC 2.6.1.52). Catalysed by phosphoserine aminotransferase: M943_04615.
L-Serine <=> L-Cysteine. L-Serine + Hydrogen sulfide <=> L-Cysteine + H2O (R00891, EC 4.2.1.22). Catalysed by cystathionine beta-synthase: M943_05675.
L-Serine <=> L-Cystathionine. L-Serine + L-Homocysteine <=> L-Cystathionine + H2O (R01290, EC 4.2.1.22). Catalysed by cystathionine beta-synthase: M943_05675.
L-Cystathionine <=> L-Homocysteine. L-Cystathionine + H2O <=> L-Homocysteine + Ammonia + Pyruvate (R01286, EC 4.4.1.13). Catalysed by cysteine-S-conjugate beta-lyase: M943_00435, M943_11845.
L-Homocysteine <=> L-Methionine. 5-Methyltetrahydrofolate + L-Homocysteine <=> Tetrahydrofolate + L-Methionine (R00946, EC 2.1.1.13). Catalysed by 5-methyltetrahydrofolate--homocysteine methyltransferase: M943_10980.
2-(2'-Methylthio)ethylmalic acid <=> 3-(2'-Methylthio)ethylmalic acid (R08620, EC 4.2.1.170). Catalysed by 3-isopropylmalate/(R)-2-methylmalate dehydratase large subunit: M943_15390.
2-Oxo-5-methylthiopentanoic acid <=> Homomethionine. 2-Oxo-5-methylthiopentanoic acid + L-Amino acid <=> Homomethionine + 2-Oxo acid (R08622, EC 2.6.1.-). Catalysed by branched-chain amino acid aminotransferase: M943_11435.
L-Homocysteine <=> L-Methionine. 5-Methyltetrahydropteroyltri-L-glutamate + L-Homocysteine <=> Tetrahydropteroyltri-L-glutamate + L-Methionine (R04405, EC 2.1.1.14). Catalysed by 5-methyltetrahydropteroyltriglutamate--homocysteine methyltransferase: M943_05940.
L-Homocysteine <=> L-Methionine. S-Methyl-L-methionine + L-Homocysteine <=> 2 L-Methionine (R11063, EC 2.1.1.10). Catalysed by homocysteine S-methyltransferase: mmuM (M943_12695).
D-Glycerate <=> 2-Phospho-D-glycerate. D-Glycerate + ATP <=> 2-Phospho-D-glycerate + ADP (R08572, EC 2.7.1.165). Catalysed by glycerate 2-kinase: M943_11410.
2-Phospho-D-glycerate <=> Phosphoenolpyruvate. 2-Phospho-D-glycerate <=> Phosphoenolpyruvate + H2O (R00658, EC 4.2.1.11). Catalysed by enolase 1/2/3: eno (M943_05380).
2-Phospho-D-glycerate <=> 3-Phospho-D-glycerate (R01518, EC 5.4.2.11). Catalysed by 2,3-bisphosphoglycerate-dependent phosphoglycerate mutase: gpmA (M943_02540).
Ammonia <=> L-Glutamine. L-Glutamine + H2O <=> L-Glutamate + Ammonia (R00256, EC 3.5.1.2, 6.3.5.5). Catalysed by carbamoyl-phosphate synthase large subunit: M943_07260; carbamoyl-phosphate synthase small subunit: M943_07255; phosphoribosylformylglycinamidine synthase subunit PurQ / glutaminase: M943_04130.
L-Proline <=> (S)-1-Pyrroline-5-carboxylate. L-Proline + NAD+ <=> (S)-1-Pyrroline-5-carboxylate + NADH + H+ (R01248, EC 1.5.1.2). Catalysed by pyrroline-5-carboxylate reductase: M943_02600.
L-Proline <=> (S)-1-Pyrroline-5-carboxylate. L-Proline + NADP+ <=> (S)-1-Pyrroline-5-carboxylate + NADPH + H+ (R01251, EC 1.5.1.2). Catalysed by pyrroline-5-carboxylate reductase: M943_02600.
L-Proline <=> (S)-1-Pyrroline-5-carboxylate. L-Proline + Quinone <=> (S)-1-Pyrroline-5-carboxylate + Hydroquinone (R01253, EC 1.5.5.2). Catalysed by proline dehydrogenase: M943_06220.
ATP + Glycerol <=> ADP + sn-Glycerol 3-phosphate (R00847, EC 2.7.1.30). Catalysed by glycerol kinase: glpK (M943_18985).
Links sn-Glycerol 3-phosphate and Glycerol. sn-Glycerol 3-phosphate + H2O <=> Glycerol + Orthophosphate (R00841, EC 3.1.3.21). Catalysed by glycerol-1-phosphatase: M943_08810.
Links 1-Acylglycerol and Glycerol. 1-Acylglycerol + H2O <=> Glycerol + Fatty acid (R01351, EC 3.1.1.23). Catalysed by acylglycerol lipase: M943_00995.
Links D-Glyceraldehyde and D-Glycerate. D-Glyceraldehyde + NAD+ + H2O <=> D-Glycerate + NADH + H+ (R01752, EC 1.2.1.3). Catalysed by aldehyde dehydrogenase (NAD+): M943_00805, M943_01185, M943_04020.
Links Triacylglycerol and 1,2-Diacyl-sn-glycerol. Triacylglycerol + H2O <=> 1,2-Diacyl-sn-glycerol + Fatty acid (R02250, EC 3.1.1.3). Catalysed by triacylglycerol lipase: M943_15985.
Phosphatidate <=> CDP-diacylglycerol. CDP-diacylglycerol + H2O <=> CMP + Phosphatidate (R01797, EC 3.6.1.26). Catalysed by CDP-diacylglycerol pyrophosphatase: M943_11820.
CDP-diacylglycerol <=> Phosphatidylserine. CDP-diacylglycerol + L-Serine <=> CMP + Phosphatidylserine (R01800, EC 2.7.8.8). Catalysed by CDP-diacylglycerol---serine O-phosphatidyltransferase: M943_02265.
Phosphatidylserine <=> Phosphatidylethanolamine. Phosphatidylserine <=> Phosphatidylethanolamine + CO2 (R02055, EC 4.1.1.65). Catalysed by phosphatidylserine decarboxylase: M943_02270.
Phosphatidate <=> CDP-diacylglycerol. CTP + Phosphatidate <=> Diphosphate + CDP-diacylglycerol (R01799, EC 2.7.7.41). Catalysed by phosphatidate cytidylyltransferase: M943_14865.
Phosphatidate <=> 1-Acyl-sn-glycerol 3-phosphate. Phosphatidate + CoA <=> 1-Acyl-sn-glycerol 3-phosphate + Acyl-CoA (R02241, EC 2.3.1.51). Catalysed by 1-acyl-sn-glycerol-3-phosphate acyltransferase: M943_11285.
Phosphatidylcholine <=> 1,2-Diacyl-sn-glycerol. Phosphatidylcholine + H2O <=> 1,2-Diacyl-sn-glycerol + Choline phosphate (R01312, EC 3.1.4.3). Catalysed by phospholipase C: M943_09165, M943_12140, M943_12145, M943_12150.
1,2-Diacyl-sn-glycerol <=> Phosphatidate. ATP + 1,2-Diacyl-sn-glycerol <=> ADP + Phosphatidate (R02240, EC 2.7.1.107). Catalysed by diacylglycerol kinase (ATP): M943_11665.
Links Triacylglycerol and 1,2-Diacyl-sn-glycerol. Triacylglycerol + CoA <=> 1,2-Diacyl-sn-glycerol + Acyl-CoA (R02251, EC 2.3.1.20). Catalysed by wax synthase / diacylglycerol O-acyltransferase: M943_04680, M943_07460, M943_09185, M943_11805, M943_12820, M943_15935, M943_15940, M943_16155, M943_16710, M943_17395, M943_17900, M943_19195, M943_19220; diacylglycerol O-acyltransferase / trehalose O-mycolyltransferase / mycolyltransferase Ag85: M943_00710, M943_09795, M943_19540.
Phosphatidylethanolamine <=> 1,2-Diacyl-sn-glycerol. Phosphatidylethanolamine + H2O <=> 1,2-Diacyl-sn-glycerol + Ethanolamine phosphate (R02052, EC 3.1.4.3). Catalysed by phospholipase C: M943_09165, M943_12140, M943_12145, M943_12150.
ADP <=> ATP. ATP + NDP <=> ADP + Nucleoside triphosphate (R00331, EC 2.7.4.6). Catalysed by nucleoside-diphosphate kinase: M943_12640.
L-Glutamate 5-semialdehyde <=> L-Glutamyl 5-phosphate. L-Glutamate 5-semialdehyde + Orthophosphate + NADP+ <=> L-Glutamyl 5-phosphate + NADPH + H+ (R03313, EC 1.2.1.41). Catalysed by glutamate-5-semialdehyde dehydrogenase: M943_12545.
N-Acetyl-L-glutamate 5-semialdehyde <=> N-Acetyl-L-glutamate 5-phosphate. N-Acetyl-L-glutamate 5-semialdehyde + Orthophosphate + NADP+ <=> N-Acetyl-L-glutamate 5-phosphate + NADPH + H+ (R03443, EC 1.2.1.38). Catalysed by N-acetyl-gamma-glutamyl-phosphate reductase: M943_08620.
S-Adenosylmethioninamine + Putrescine <=> Spermidine. S-Adenosylmethioninamine + Putrescine <=> 5'-Methylthioadenosine + Spermidine (R01920, EC 2.5.1.16). Catalysed by spermidine synthase: M943_13440.
sn-Glycerol 3-phosphate <=> Glycerone phosphate. sn-Glycerol 3-phosphate + NAD+ <=> Glycerone phosphate + NADH + H+ (R00842, EC 1.1.1.94). Catalysed by glycerol-3-phosphate dehydrogenase (NAD(P)+): M943_02920, M943_15360.
sn-Glycerol 3-phosphate <=> Glycerone phosphate. sn-Glycerol 3-phosphate + NADP+ <=> Glycerone phosphate + NADPH + H+ (R00844, EC 1.1.1.94). Catalysed by glycerol-3-phosphate dehydrogenase (NAD(P)+): M943_02920, M943_15360.
sn-Glycerol 3-phosphate <=> Glycerone phosphate. sn-Glycerol 3-phosphate + FAD <=> Glycerone phosphate + FADH2 (R00848, EC 1.1.5.3). Catalysed by glycerol-3-phosphate dehydrogenase: M943_11650, M943_17060.

The pathway described above: Biosynthesis of secondary metabolites - Mycobacterium tuberculosis EAI5
KEGG pathway mtx01110
